1249651.3 (emmamglass/Bacterial_Pathogens_GENRE_Database): Pentose phosphate pathway
Organism: Ehrlichia chaffeensis str. Heartland
11 reactions and 8 genes.
The model file names no subsystems; reactions are grouped by the subsystem or pathway that their identifiers have in BiGG, VMH, KEGG or MetaCyc, so a group may be only a fragment of its pathway.
The model names genes by KEGG entries, such as ech:ECH_1024. These are probably homologs, not this organism's own genes.

1. 5-phosphoribose pyrophosphorylase (rxn38273_c), EC 2.7.6.1
   ATP + ribose-5-phosphate <-> AMP + H+ + PRPP  (cytosol)
   Genes: ech:ECH_1024

2. ATP:D-ribose-5-phosphate diphosphotransferase (rxn15108_c), EC 2.7.6.1
   ATP + alpha-D-Ribose 5-phosphate <-> AMP + H+ + PRPP  (cytosol)

3. 2-Deoxy-D-Ribose-5-Phosphate Acetaldehyde-Lyase (D-Glyceraldehyde-3-Phosphate-Forming) (rxn00784_c), EC 4.1.2.4
   deoxyribose-5-phosphate <-> Acetaldehyde + Glyceraldehyde3-phosphate  (cytosol)
   Genes: tid:Thein_0176

4. Transketolase (rxn34273_c), EC 2.2.1.1
   D-Xylulose5-phosphate + alpha-D-Ribose 5-phosphate <-> Sedoheptulose7-phosphate + Glyceraldehyde3-phosphate  (cytosol)
   Genes: ech:ECH_0465

5. D-Fructose 6-phosphate:D-glyceraldehyde-3-phosphate glycolaldehyde transferase (rxn27536_c), EC 2.2.1.1
   D-Xylulose5-phosphate + D-Erythrose4-phosphate <-> Glyceraldehyde3-phosphate + 6-O-phosphonato-beta-D-fructofuranose  (cytosol)
   Genes: ech:ECH_0465

6. Transaldolase (rxn33318_c), EC 2.2.1.2
   Glyceraldehyde3-phosphate + Sedoheptulose7-phosphate <-> D-fructose-6-phosphate + D-Erythrose4-phosphate  (cytosol)
   Genes: ech:ECH_0575

7. 5-phosphoribose isomerase (rxn38284_c), EC 5.3.1.6
   ribose-5-phosphate <-> D-Ribulose5-phosphate  (cytosol)
   Genes: ech:ECH_0638

8. Erythrose-4-Phosphate Epimerase (rxn28146_c), EC 5.1.3.1
   D-Ribulose5-phosphate <-> D-Xylulose5-phosphate  (cytosol)
   Genes: ech:ECH_0082

9. Phosphoglucomutase (rxn34262_c), EC 5.4.2.2, 5.4.2.7
   Ribose 1-phosphate <-> alpha-D-Ribose 5-phosphate  (cytosol)
   Genes: scou:SCORR_v1c07590

10. beta-D-Glucose:NADP+ 1-oxoreductase (rxn01109_c), EC 1.1.1.119, 1.1.1.47
   beta-D-Glucose + NADP <-> Gluconolactone + NADPH + H+  (cytosol)
   Genes: syj:D082_18530

11. beta-D-Glucose:NAD+ 1-oxoreductase (rxn01108_c), EC 1.1.1.118, 1.1.1.47
   NAD + beta-D-Glucose <-> NADH + H+ + Gluconolactone  (cytosol)
   Genes: syj:D082_18530

Genes: ech:ECH_0465, ech:ECH_0082, ech:ECH_1024, tid:Thein_0176, ech:ECH_0638, ech:ECH_0575, scou:SCORR_v1c07590, syj:D082_18530